AGORA 1.03 Lactococcus lactis subsp. lactis Il1403: genome-scale metabolic model of Lactococcus lactis subsp. lactis Il1403
AGORA reconstructs the metabolism of human gut microbes semi-automatically (Magnusdottir et al. 2017, PMID 27893703).

The model has 1295 reactions, 1118 metabolites and 747 genes. Metabolites by compartment: cytosol 988, extracellular space 130.

Subsystems (reactions, genes):
- Glycerophospholipid metabolism: 161, 24
- Exchange/demand reaction: 146, 119
- Transport, extracellular: 141, 110
- Fatty acid synthesis: 119, 6
- Cell wall biosynthesis: 72, 31
- Nucleotide interconversion: 64, 29
- Glycolysis/gluconeogenesis: 32, 45
- Folate metabolism: 32, 22
- Arginine and proline metabolism: 25, 23
- Pyrimidine synthesis: 24, 17
- Valine, leucine, and isoleucine metabolism: 23, 17
- Methionine and cysteine metabolism: 22, 23
- Pentose phosphate pathway: 22, 25
- Ubiquinone and other terpenoid-quinone biosynthesis: 21, 13
- Peptide metabolism: 18, 2
- Starch and sucrose metabolism: 18, 14
- Pyruvate metabolism: 17, 27
- Vitamin B2 metabolism: 14, 12
- Aminosugar metabolism: 13, 15
- Citric acid cycle: 13, 10
- Glycine, serine, alanine, and threonine metabolism: 13, 15
- NAD metabolism: 13, 13
- CoA synthesis: 12, 10
- Vitamin B6 metabolism: 12, 8
- Pentose and glucuronate interconversions: 12, 14
- Histidine metabolism: 12, 13
- Fructose and mannose metabolism: 12, 12
- Purine catabolism: 11, 9
- Purine synthesis: 11, 12
- Reactions with no subsystem: 11, 17
- Phenylalanine metabolism: 11, 17
- Alanine and aspartate metabolism: 10, 12
- Tryptophan metabolism: 9, 9
- Thiamine metabolism: 9, 8
- Pyrimidine catabolism: 9, 10
- Propanoate metabolism: 8, 13
- Fatty acid oxidation: 8, 5
- Vitamin B12 metabolism: 8, 3
- Lysine metabolism: 8, 4
- Urea cycle: 8, 8
- Glutamate metabolism: 7, 8
- Galactose metabolism: 7, 8
- Squalene and cholesterol synthesis: 6, 7
- Butanoate metabolism: 5, 8
- Terpenoid backbone biosynthesis: 5, 5
- Tyrosine metabolism: 4, 10
- Glyoxylate and dicarboxylate metabolism: 4, 4
- Nucleotide salvage pathway: 4, 5
- Cholesterol metabolism: 4, 5
- Unassigned: 4, 4
- Tetrahydrobiopterin metabolism: 3, 2
- Inositol phosphate metabolism: 3, 1
- Benzoate degradation: 2, 3
- beta-Alanine metabolism: 2, 2
- Glutathione metabolism: 2, 3
- Biotin metabolism: 2, 4
- Heme synthesis: 2, 2
- Nucleotide sugar metabolism: 2, 2
- Lipopolysaccharide biosynthesis: 2, 2
- ROS detoxification: 2, 2
- Sulfur metabolism: 2, 3
- Aminobenzoate degradation: 1, 1
- Methane metabolism: 1, 1
- Ascorbate and aldarate metabolism: 1, 1
- tRNA Charging: 1, 1
- Miscellaneous: 1, 0
- Biosynthesis of siderophore group nonribosomal peptides: 1, 1
- O-Glycan degradation: 1, 2
- Nitrogen metabolism: 1, 1
- Oxidative phosphorylation: 1, 1
- Vitamin A metabolism: 1, 3
- Lipoate metabolism: 1, 1
- Carbon fixation in photosynthetic organisms: 1, 1
- Selenoamino acid metabolism: 1, 1
- Plant polysaccharide degradation: 1, 1
- Others: 1, 1
- CoA catabolism: 1, 1
- Bile acid synthesis: 1, 3

Biomass reaction biomass065: 0.0079397 10-Formyltetrahydrofolate + 0.0079397 2-Demethylmenaquinone 8 + 0.0079397 5-Methyltetrahydrofolate + 0.0079397 acyl carrier protein + 0.0018061 Peptidoglycan polymer (n subunits) + 0.0079397 Adenosylcobalamin + 0.0018061 Anteisoheptadecanoyllipoteichoic acid (n=24), linked, unsubstituted + 0.0018061 Anteisoheptadecanoyllipoteichoic acid (n=24), linked, N-acetyl-D-glucosamine + 0.0018061 Anteisoheptadecanoyllipoteichoic acid (n=24), linked, D-alanine substituted + 0.0018061 Anteisoheptadecanoyllipoteichoic acid (n=24), linked, glucose substituted + 0.26756 L-alanine + 0.0079397 S-Adenosyl-L-methionine + 0.1934 L-argininium(1+) + 0.14833 L-asparagine + 0.14833 L-aspartate(1-) + 41.2914 ATP + 0.0079397 calcium(2+) + 0.0079397 Chloride + 0.0085871 cardiolipin (tetraoctadecanoyl, n-C18:0) + 0.0085871 cardiolipin (14-methyl-hexadecanoyl, anteiso-C17) + 0.0085871 cardiolipin (15-methyl-hexadecanoyl, iso-C17) + 0.0079397 Coenzyme A + 0.0079397 Co2+ + 0.026124 CTP + 0.0079397 Cu2+ + 0.056954 L-cysteine + 0.017382 dATP + 0.0094956 dCTP + 0.0094956 dGTP + DNA replication + 0.017382 dTTP + 0.0079397 Flavin adenine dinucleotide oxidized + 0.0079397 Fe2+ + 0.0079397 Fe3+ + 0.26101 L-glutamine + 0.26101 L-glutamate(1-) + 0.40933 Glycine + 0.0018061 glycerol teichoic acid (n=45), linked, unsubstituted + 0.0018061 glycerol teichoic acid (n=45), linked, D-ala substituted + 0.0018061 glycerol teichoic acid (n=45), linked, glucose substituted + 0.0079397 Reduced glutathione + 0.042403 GTP + 41.257 proton + 0.081948 L-histidine + 0.0018061 Isoheptadecanoyllipoteichoic acid (n=24), linked, unsubstituted + 0.0018061 Isoheptadecanoyllipoteichoic acid (n=24), linked, N-acetyl-D-glucosamine + 0.0018061 Isoheptadecanoyllipoteichoic acid (n=24), linked, D-alanine substituted + 0.0018061 Isoheptadecanoyllipoteichoic acid (n=24), linked, glucose substituted + 0.27043 L-isoleucine + 0.0079397 potassium + 0.34746 L-leucine + 0.3237 L-lysinium(1+) + 0.1135 L-methionine + 0.0079397 magnesium + 0.0079397 Mn2+ + 0.0079397 Menaquinone 8 + 0.0079397 Nicotinamide adenine dinucleotide + 0.0079397 Nicotinamide adenine dinucleotide phosphate + 0.0085871 phosphatidylethanolamine (dioctadecanoyl, n-C18:0) + 0.0085871 Phosphatidylethanolamine (14-methyl-hexadecanoyl, anteiso-C17) + 0.0085871 Phosphatidylethanolamine (15-methyl-hexadecanoyl, iso-C17) + 0.0085871 Phosphatidylglycerol (dioctadecanoyl, n-C18:0) + 0.0085871 Phosphatidylglycerol (14-methyl-hexadecanoyl, anteiso-C17) + 0.0085871 Phosphatidylglycerol (15-methyl-hexadecanoyl, iso-C17) + 0.17619 L-phenylalanine + 0.0079397 Protoheme + 0.16103 L-proline + Protein biosynthesis + 0.0079397 Putrescine + 0.0079397 Pyridoxal 5-phosphate + 0.0079397 Ubiquinone-8 + 0.0079397 Riboflavin + RNA transcription + 0.21675 L-serine + 0.0079397 Siroheme + 0.0079397 sulfate + 0.0079397 Spermidine + 0.0018061 Stearoyllipoteichoic acid (n=24), linked, unsubstituted + 0.0018061 Stearoyllipoteichoic acid (n=24), linked, N-acetyl-D-glucosamine + 0.0018061 Stearoyllipoteichoic acid (n=24), linked, D-alanine substituted + 0.0018061 Stearoyllipoteichoic acid (n=24), linked, glucose substituted + 0.0018061 minor teichoic acid (acetylgalactosamine glucose phosphate, n=30) + 0.0079397 5,6,7,8-Tetrahydrofolate + 0.0079397 Thiamine diphosphate + 0.18684 L-threonine + 0.054496 L-tryptophan + 0.11104 L-tyrosine + 0.0018061 Undecaprenyl diphosphate + 0.028225 UTP + 0.30772 L-valine + 0.0079397 Zinc => 0.0072242 Peptidoglycan polymer (n-1 subunits) + 41.257 ADP + 0.0079397 apoprotein + Produced biomass + 0.0079397 Cobinamide + 0.0079397 5,6-Dimethylbenzimidazole + 45.354 Water + 41.2491 hydrogenphosphate + 0.1849 Diphosphate